A KEGG organism pathway
Organism: Methylomonas sp. EFPC3 (Prokaryotes > Bacteria > other Gammaproteobacteria > Methylomonas)
The steps and any description are KEGG's general ones. This genome's genes are matched to them by orthology.
Only part of this genome's gene assignments is listed here.

Reactions
L-Alanine <=> D-Alanine (R00401, EC 5.1.1.1). Catalysed by alanine racemase: alr (PL263_17495).
D-Glutamate => UDP-N-acetylmuramoyl-L-alanyl-D-glutamate. ATP + UDP-N-acetylmuramoyl-L-alanine + D-Glutamate <=> ADP + Orthophosphate + UDP-N-acetylmuramoyl-L-alanyl-D-glutamate (R02783, EC 6.3.2.9). Catalysed by UDP-N-acetylmuramoylalanine--D-glutamate ligase: murD (PL263_13150).
L-Glutamate <=> D-Glutamate (R00260, EC 5.1.1.3). Catalysed by glutamate racemase: murI (PL263_16335).
LL-2,6-Diaminoheptanedioate <=> meso-2,6-Diaminoheptanedioate (R02735, EC 5.1.1.7). Catalysed by diaminopimelate epimerase: dapF (PL263_13020).
meso-2,6-Diaminoheptanedioate => L-Lysine. meso-2,6-Diaminoheptanedioate <=> L-Lysine + CO2 (R00451, EC 4.1.1.20). Catalysed by diaminopimelate decarboxylase: lysA (PL263_13025).

Name of this pathway: D-Amino acid metabolism - Methylomonas sp. EFPC3
KEGG pathway meec00470
Class: Metabolism > Metabolism of other amino acids
